One subsystem of Phenylobacterium-zucineum (paromita98/RECONSTRUCTION-OF-GENOME-SCALE-METABOLIC-MODEL), a genome-scale metabolic model of Phenylobacterium zucineum: 13 reactions and 7 genes.

reaction | equation | compartment | EC | gene rule | PMID
pyruvate:NAD+ 2-oxidoreductase (CoA-acetylating) | Pyruvate + NAD + CoA => CO2 + NADH + Acetyl-CoA | cytosol | 1.8.1.4, 1.6.4.3 | NC_011144_1_1950188_1948800 or NC_011144_1_3781270_3779891 | -
glycine synthase | NAD + Glycine + Tetrahydrofolate => CO2 + NH3 + NADH + 5-10-Methylenetetrahydrofolate | cytosol | 1.4.4.2 | (NC_011144_1_624366_622945 and NC_011144_1_625784_624465) or NC_011144_1_1950188_1948800 or NC_011144_1_3781270_3779891 or NC_011144_1_627615_626527 | -
Dihydrolipoamide:NAD+ oxidoreductase | NAD + Dihydrolipoamide <=> H+ + NADH + Lipoamide | cytosol | 1.8.1.4, 1.6.4.3 | NC_011144_1_1950188_1948800 or NC_011144_1_3781270_3779891 | -
2-oxoglutarate:[dihydrolipoyllysine-residue succinyltransferase]-lipoyllysine 2-oxidoreductase (decarboxylating, acceptor-succinylating) | H+ + 2-Oxoglutarate + Lipoamide => CO2 + S-Succinyldihydrolipoamide | cytosol | 1.2.4.2 | NC_011144_1_149145_152048 | -
succinyl-CoA:enzyme N6-(dihydrolipoyl)lysine S-succinyltransferase | Succinyl-CoA + Dihydrolipoamide <=> CoA + S-Succinyldihydrolipoamide | cytosol | 2.3.1.61 | NC_011144_1_152124_153395 | -
3-Carboxy-1-hydroxypropyl-ThPP:lipoamde | 3-Carboxy-1-hydroxypropyl-ThPP + Lipoamide <=> TPP + S-Succinyldihydrolipoamide | cytosol | 1.2.4.2 | NC_011144_1_149145_152048 | -
2-Oxoglutarate:Thiamin diphosphate 2-oxidoreductase(decarboxylating | H+ + TPP + 2-Oxoglutarate => CO2 + 3-Carboxy-1-hydroxypropyl-ThPP | cytosol | 1.2.4.2 | NC_011144_1_149145_152048 | -
2-Oxoadipate:lipoamde 2-oxidoreductase(decarboxylating and | H+ + Lipoamide + 2-Oxoadipate => CO2 + S-Glutaryldihydrolipoamide | cytosol | 1.2.4.2 | NC_011144_1_149145_152048 | -
Glutaryl-CoA:dihydrolipoamide S-succinyltransferase | Dihydrolipoamide + Glutaryl-CoA <=> H+ + CoA + S-Glutaryldihydrolipoamide | cytosol | 2.3.1.61 | NC_011144_1_152124_153395 | -
2-oxoadipate dehydrogenase complex | H+ + NAD + CoA + 2-Oxoadipate => CO2 + NADH + Glutaryl-CoA | cytosol | 1.2.4.2 | NC_011144_1_149145_152048 or NC_011144_1_152124_153395 or NC_011144_1_1950188_1948800 or NC_011144_1_3781270_3779891 | -
dihydrolipoylprotein:NAD+ oxidoreductase | NAD + Dihydrolipolprotein <=> H+ + NADH + Lipoylprotein | cytosol | 1.8.1.4, 1.6.4.3 | NC_011144_1_1950188_1948800 or NC_011144_1_3781270_3779891 | -
2-Oxoglutarate dehydrogenase complex | NAD + 2-Oxoglutarate + CoA => CO2 + NADH + Succinyl-CoA | cytosol | 1.2.4.2 | NC_011144_1_149145_152048 or NC_011144_1_152124_153395 or NC_011144_1_1950188_1948800 or NC_011144_1_3781270_3779891 | -
enzyme N6-(dihydrolipoyl)lysine:NAD+ oxidoreductase | NAD + Dihydrolipoamide-E <=> H+ + NADH + Enzyme N6-(lipoyl)lysine | cytosol | 1.8.1.4, 1.6.4.3 | NC_011144_1_1950188_1948800 or NC_011144_1_3781270_3779891 | -

Genes: NC_011144_1_1950188_1948800, NC_011144_1_3781270_3779891, NC_011144_1_149145_152048, NC_011144_1_624366_622945, NC_011144_1_625784_624465, NC_011144_1_627615_626527, NC_011144_1_152124_153395

Subsystem: 2-oxoglutarate decarboxylation to succinyl-CoA